Cardiolipin Biosynthesis CL(22:5(4Z,7Z,10Z,13Z,16Z)/20:3(11Z,14Z,17Z)/22:5(4Z,7Z,10Z,13Z,16Z)/18:4(6Z,9Z,12Z,15Z)) (SMP0249308)

Organism: Homo sapiens
Category: Metabolite Pathway / Metabolic

Reactions among these elements:
1. Dihydroxyacetone phosphate + NADH => Glycerol 3-phosphate + NAD; enzyme: Glycerol-3-phosphate dehydrogenase [NAD(+)], cytoplasmic (GPD1)
2. Osbondoyl-CoA + Glycerol 3-phosphate => Coenzyme A + LysoPA(22:5(4Z,7Z,10Z,13Z,16Z)/0:0); enzyme: Glycerol-3-phosphate acyltransferase (GPAM)

Proteins:
Glycerol-3-phosphate dehydrogenase [NAD(+)], cytoplasmic (GPD1, P21695); 1-Acyl-sn-glycerol-3-phosphate acyltransferase epsilon (AGPAT5, Q9NUQ2); Phosphatidate cytidylyltransferase 2 (CDS2, O95674); CDP-diacylglycerol--glycerol-3-phosphate 3-phosphatidyltransferase, mitochondrial (PGS1, Q32NB8); Phosphatidylglycerophosphatase and protein-tyrosine phosphatase 1 (PTPMT1, Q8WUK0); Cardiolipin synthase (CRLS1, Q9UJA2); Glycerol-3-phosphate acyltransferase

Genes in the diagram:
GPAM

Metabolites:
Coenzyme A; Cytidine monophosphate; Cytidine triphosphate; Dihydroxyacetone phosphate; Eicosatrienoyl-CoA; Glycerol 3-phosphate; Hydrogen Ion; LysoPA(22:5(4Z,7Z,10Z,13Z,16Z)/0:0); NAD; NADH; Osbondoyl-CoA; PG(16:0/16:0); Phosphate; Pyrophosphate; Water

Summary:
Cardiolipin (CL) is an important component of the inner mitochondrial membrane where it constitutes about 20% of the total lipid composition. It is essential for the optimal function of numerous enzymes that are involved in mitochondrial energy metabolism (Wikipedia). Cardiolipin biosynthesis occurs mainly in the mitochondria, but there also exists an alternative synthesis route for CDP-diacylglycerol that takes place in the endoplasmic reticulum. This second route may supplement this pathway. All membrane-localized enzymes are coloured dark green in the image. First, dihydroxyacetone phosphate (or glycerone phosphate) from glycolysis is used by the cytosolic enzyme glycerol-3-phosphate dehydrogenase [NAD(+)] to synthesize sn-glycerol 3-phosphate. Second, the mitochondrial outer membrane enzyme glycerol-3-phosphate acyltransferase esterifies an acyl-group to the sn-1 position of sn-glycerol 3-phosphate to form 1-acyl-sn-glycerol 3-phosphate (lysophosphatidic acid or LPA). Third, the enzyme 1-acyl-sn-glycerol-3-phosphate acyltransferase converts LPA into phosphatidic acid (PA or 1,2-diacyl-sn-glycerol 3-phosphate) by esterifying an acyl-group to the sn-2 position of the glycerol backbone. PA is then transferred to the inner mitochondrial membrane to continue cardiolipin synthesis. Fourth, magnesium-dependent phosphatidate cytidylyltransferase catalyzes the conversion of PA into CDP-diacylglycerol. Fifth, CDP-diacylglycerol--glycerol-3-phosphate 3-phosphatidyltransferase synthesizes phosphatidylglycerophosphate (PGP). Sixth, phosphatidylglycerophosphatase and protein-tyrosine phosphatase dephosphorylates PGP to form phosphatidylglycerol (PG). Last, cardiolipin synthase catalyzes the synthesis of cardiolipin by transferring a phosphatidyl group from a second CDP-diacylglycerol to PG. It requires a divalent metal cation cofactor.

References:
PMID 16678169, PMID 21173190, PMID 22409430, PMID 18238778, PMID 16460752, PMID 24549054, PMID 7772607, PMID 14702039, PMID 17974005